Pathway: RNA polymerase - Cutibacterium acnes KPA171202
KEGG pathway pac03020
Organism: Cutibacterium acnes KPA171202 (Prokaryotes > Bacteria > Actinomycetota > Cutibacterium)
The steps and any description are KEGG's general ones. This genome's genes are matched to them by orthology.
Class: Genetic Information Processing > Transcription

Genes:
  PPA1884: DNA-directed RNA polymerase beta chain [K03043; EC 2.7.7.6]
  PPA1883: DNA-directed RNA polymerase beta' chain [K03046; EC 2.7.7.6]
  PPA1826: DNA-directed RNA polymerase alpha chain [K03040; EC 2.7.7.6]
  PPA1191: probable DNA-directed RNA polymerase omega chain [K03060; EC 2.7.7.6]
